porphyrin and chlorophyll metabolism in an organism or community that the file does not name
Subsystem of Model Exported from COBRA Toolbox (emilpaulitz/PCM), a genome-scale metabolic model of an organism or community that the file does not name. It holds 29 reactions and 28 genes.

1. chlorophyllide-a:NADP+ oxidoreductase (R06272), EC 1.3.1.75
   NADPH + Divinyl chlorophyllide a <=> NADP+ + H+, proton + Chlorophyllide a  (chloroplast)
   Genes: ATZin9_5G26220
   KEGG R06272; MetaNetX MNXR192196

2. Chlorophyllide-a:NADP+ 7,8-oxidoreductase (R03845), EC 1.3.1.33
   NADP+ + Chlorophyllide a <=> NADPH + H+, proton + Protochlorophyllide  (chloroplast)
   Genes: ATZin9_4G34910 or ATZin9_5G52680
   KEGG R03845; MetaNetX MNXR148407

3. L-glutamate-semialdehyde: NADP+ oxidoreductase(L-glutamyl-tRNA(Glu)-forming) (R04109), EC 1.2.1.70
   NADPH + H+, proton + L-Glutamyl-tRNA(Glu) <=> NADP+ + tRNA(Glu) + S-4-Amino-5-oxopentanoate  (chloroplast)
   Genes: ATZin9_2G31280
   KEGG R04109; MetaNetX MNXR145077

4. (S)-4-Amino-5-oxopentanoate 4,5-aminomutase (R02272), EC 5.4.3.8
   S-4-Amino-5-oxopentanoate => 5-Aminolevulinate  (chloroplast)
   Genes: ATZin9_3G44250 or ATZin9_5G61620
   Rhea 14265, 14266; KEGG R02272; MetaNetX MNXR99850

5. porphobilinogen synthase (PPBS_h), EC 4.2.1.24
   2 5-Aminolevulinate => 2 H2O, water + H+, proton + Porphobilinogen  (chloroplast)
   Genes: ATZin9_1G61900
   Rhea 24064, 24065; KEGG R00036; MetaNetX MNXR103095

6. uroporphyrinogen I synthetase d0 (UBIS_h), EC 2.5.1.61
   H2O, water + 4 Porphobilinogen => 4 Ammonia + Hydroxymethylbilane  (chloroplast)
   Genes: ATZin9_5G16980
   Rhea 13185, 13186; KEGG R00084; MetaNetX MNXR100658

7. URO-synthase_d0 (UROS_h), EC 4.2.1.75
   Hydroxymethylbilane <=> H2O, water + Uroporphyrinogen_III  (chloroplast)
   Genes: ATZin9_2G27070
   Rhea 18965, 18966; KEGG R03165; MetaNetX MNXR105139

8. Mg-protoporphyrin IX magnesio-lyase d0 (MgPPL_h), EC 6.6.1.1
   H2O, water + Adenosine 5-triphosphate + Magnesium_cation + Protoporphyrin <=> Adenosine 5-diphosphate + Orthophosphate + 3 H+, proton + Magnesium_protoporphyrin  (chloroplast)
   Genes: (ATZin9_1G17360 and ATZin9_4G26400 and ATZin9_5G21440) or (ATZin9_1G17360 and ATZin9_5G21440 and ATZin9_5G44690)
   KEGG R03877; MetaNetX MNXR145692

9. chlorophyllide-a:NADP+ 7,8-oxidoreductase (R06286), EC 1.3.1.33
   NADP+ + Divinyl chlorophyllide a <=> NADPH + 3 H+, proton + Divinylprotochlorophyllide  (chloroplast)
   Genes: ATZin9_4G34910 or ATZin9_5G52680
   KEGG R06286; MetaNetX MNXR151308

10. chlorophyllide-a:NADP+ oxidoreductase (R06896), EC 1.3.1.75
   NADPH + H+, proton + Divinylprotochlorophyllide => NADP+ + Protochlorophyllide  (chloroplast)
   Genes: ATZin9_5G26220
   KEGG R06896; MetaNetX MNXR151370

11. chlorophyllide-a,NADPH:oxygen 7(1)-oxidoreductase (hydroxylating) (R08203), EC 1.14.13.122
   NADPH + O2, oxygen + H+, proton + Chlorophyllide a => H2O, water + NADP+ + 7(1)-Hydroxychlorophyllide_a  (chloroplast)
   Genes: ATZin9_1G42310
   KEGG R08203; MetaNetX MNXR191314

12. Fe(II):oxygen oxidoreductase; (R00078), EC 1.16.3.1
   O2, oxygen + 4 H+, proton + 4 Fe2+ <=> 2 H2O, water + 4 Fe3+  (chloroplast)
   Genes: At2g40300 or At3g11050 or At3g56090 or At5g01600
   Rhea 11148, 11149; KEGG R00078; MetaNetX MNXR99561

13. 7(1)-hydroxychlorophyllide-a,NADPH:oxygen 7(1)-oxidoreductase (R08204), EC 1.14.13.122
   NADPH + O2, oxygen + H+, proton + 7(1)-Hydroxychlorophyllide_a => 2 H2O, water + NADP+ + Chlorophyllide_b  (chloroplast)
   Genes: ATZin9_1G42310
   KEGG R08204; MetaNetX MNXR191852

14. chlorophyll synthase (ChlS_h2), EC 2.5.1.62
   2 H+, proton + [PR010401] Phytyl_diphosphate + Chlorophyllide_b <=> Diphosphate, Pyrophosphate + [PR010401] Chlorophyll_b  (chloroplast)
   Genes: ATZin9_3G47150
   KEGG R09067; MetaNetX MNXR153196

15. chlorophyll synthase (ChlS_h1), EC 2.5.1.62
   H+, proton + Chlorophyllide a + [PR010401] Phytyl_diphosphate <=> Diphosphate, Pyrophosphate + [PR010401] Chlorophyll_a  (chloroplast)
   Genes: ATZin9_3G47150
   KEGG R06284; MetaNetX MNXR192198

16. chlorophyllide b reductase d0 (ChlPLbR_h1), EC 1.1.1.294
   NAD+ + 7(1)-Hydroxychlorophyll_a <=> NADH + [PR010401] Chlorophyll_b  (chloroplast)
   Genes: ATZin9_5G13700
   KEGG R09069; MetaNetX MNXR191350

17. chlorophyllide b reductase d0 (ChlPLbR_h2), EC 1.1.1.294
   NADP+ + 7(1)-Hydroxychlorophyll_a <=> NADPH + [PR010401] Chlorophyll_b  (chloroplast)
   Genes: ATZin9_5G13700
   KEGG R09070; MetaNetX MNXR191352

18. chlorophyllide b reductase d0 (ChlPLbR_h3), EC 1.1.1.294
   NAD+ + 7(1)-Hydroxychlorophyllide_a <=> NADH + H+, proton + Chlorophyllide_b  (chloroplast)
   Genes: ATZin9_5G13700
   KEGG R08914; MetaNetX MNXR191337

19. chlorophyllide-a oxygenase (R10080), EC 1.14.13.122
   2 NADPH + 2 O2, oxygen + 2 H+, proton + Chlorophyllide a => 3 H2O, water + 2 NADP+ + Chlorophyllide_b  (chloroplast)
   Genes: ATZin9_1G42310
   KEGG R10080; MetaNetX MNXR191385

20. chlorophyllide b reductase d0 (ChlPLbR_h4), EC 1.1.1.294
   NADP+ + 7(1)-Hydroxychlorophyllide_a <=> NADPH + H+, proton + Chlorophyllide_b  (chloroplast)
   Genes: ATZin9_5G13700
   KEGG R08915; MetaNetX MNXR191339

21. uroporphyrinogen III decarboxylase d0 (UPPD_h), EC 4.1.1.37
   4 H+, proton + Uroporphyrinogen_III => 4 CO2, carbon dioxide + Coproporphyrinogen_III  (chloroplast)
   Genes: ATZin9_2G40570 or ATZin9_3G24010
   Rhea 19865, 19866; KEGG R03197; MetaNetX MNXR105140

22. coproporphyrinogen III oxidase d0 (CPPGO_h), EC 1.3.3.3
   O2, oxygen + 2 H+, proton + Coproporphyrinogen_III => 2 H2O, water + 2 CO2, carbon dioxide + Protoporphyrinogen_IX  (chloroplast)
   Genes: ATZin9_1G12160
   Rhea 18257, 18258; KEGG R03220; MetaNetX MNXR96880

23. protoporphyrinogen-IX:oxygen oxidoreductase (R03222), EC 1.3.3.4
   3 O2, oxygen + Protoporphyrinogen_IX => 3 Hydrogen peroxide + Protoporphyrin  (chloroplast)
   Genes: ATZin9_4G12500
   Rhea 25576, 25577; KEGG R03222; MetaNetX MNXR195547

24. protoheme ferro-lyase (protoporphyrin-forming) (R00310), EC 4.98.1.1
   Protoporphyrin + Fe2+ <=> 2 H+, proton + Heme  (chloroplast)
   Genes: At2g30390 or At5g26030
   Rhea 22584, 22585; KEGG R00310; MetaNetX MNXR99471

25. magnesium-protoporphyrin IX monomethyl ester (oxidative) cyclase (MgPPOR_h1), EC 1.14.13.81
   NADPH + O2, oxygen + H+, proton + Magnesium protoporphyrin monomethyl ester => H2O, water + NADP+ + 13(1)-Hydroxy-magnesium-protoporphyrin IX 13-monomethyl ester  (chloroplast)
   Genes: ATZin9_3G52080
   Rhea 24272, 24273; KEGG R06265; MetaNetX MNXR145697

26. magnesium-protoporphyrin IX monomethyl ester (oxidative) cyclase (MgPPOR_h2), EC 1.14.13.81
   NADPH + O2, oxygen + H+, proton + 13(1)-Hydroxy-magnesium-protoporphyrin IX 13-monomethyl ester => 2 H2O, water + NADP+ + 13(1)-Oxo-magnesium-protoporphyrin IX 13-monomethyl ester  (chloroplast)
   Genes: ATZin9_3G52080
   Rhea 20541, 20542; KEGG R06266; MetaNetX MNXR101719

27. magnesium-protoporphyrin IX monomethyl ester (oxidative) cyclase (MgPPOR_h3), EC 1.14.13.81
   NADPH + O2, oxygen + 13(1)-Oxo-magnesium-protoporphyrin IX 13-monomethyl ester => 2 H2O, water + NADP+ + Divinylprotochlorophyllide  (chloroplast)
   Genes: ATZin9_3G52080
   KEGG R06267; MetaNetX MNXR145689

28. S-adenosyl-L-methionine:magnesium-protoporphyrin-IX O-methyltransferase (R04237), EC 2.1.1.11
   S-Adenosylmethionine + Magnesium_protoporphyrin <=> Adenosylhomocysteine + Magnesium protoporphyrin monomethyl ester  (chloroplast)
   Genes: ATZin9_4G32480
   KEGG R04237; MetaNetX MNXR145699

29. glutamate-tRNA synthetase (GtRNAS_h), EC 6.1.1.17
   Adenosine 5-triphosphate + Glutamate + tRNA(Glu) => Diphosphate, Pyrophosphate + Adenosine 5-monophosphate + L-Glutamyl-tRNA(Glu)  (chloroplast)
   KEGG R05578; MetaNetX MNXR145081